Generated from BioCyc Pathway/Genome Database (bernardnguyen/RetSynth): dehydrophos biosynthesis
Organism: an organism or community that the file does not name
7 reactions and 7 genes.

1. 2-hydroxyethylphosphonate 1-hydroxylase, EC 1.14.11.-
   2-hydroxyethylphosphonate + 2-oxoglutarate + oxygen => 1,2-dihydroxyethylphosphonate + succinate + CO2  (CCO-CYTOSOL)
   Genes: G-12403

2. 1,2-dihydroxyethylphosphonate kinase, EC 2.7.1.-
   1,2-dihydroxyethylphosphonate + ATP => H+ + 1-hydroxy-2-phosphorylethylphosphonate + ADP  (CCO-CYTOSOL)
   Genes: G-12408

3. 1-hydroxy-2-phosphorylethylphosphonate dehydrogenase, EC 1.1.1.-
   1-hydroxy-2-phosphorylethylphosphonate + NAD+ => 1-oxo-2-phosphorylethylphosphonate + NADH + 2 H+  (CCO-CYTOSOL)
   Genes: G-12409

4. 1-oxo-2-phosphorylethylphosphonate transaminase, EC 2.6.1.-
   1-amino-2-phosphorylethylphosphonate + 2-oxoglutarate <=> 1-oxo-2-phosphorylethylphosphonate + L-glutamate  (CCO-CYTOSOL)
   Genes: G-12410

5. 1-amino-2-phosphorylethylphosphonate leucinyltransferase, EC 2.3.2.-
   1-amino-2-phosphorylethylphosphonate + an L-leucyl-[tRNAleu] => [1-(2-amino-4-methylpentanamido)ethenyl]phosphonate + phosphate + a tRNAleu  (CCO-CYTOSOL)
   Genes: G-12411

6. [1-(2-amino-4-methylpentanamido)ethenyl]phosphonate glycyltransferase, EC 2.3.2.-
   [1-(2-amino-4-methylpentanamido)ethenyl]phosphonate + a glycyl-[tRNAgly] => desmethyl dehydrophos + a tRNAgly + H+  (CCO-CYTOSOL)
   Genes: G-12413

7. phosphonate O-methyltransferase
   desmethyl dehydrophos + S-adenosyl-L-methionine => dehydrophos + S-adenosyl-L-homocysteine + H+  (CCO-CYTOSOL)
   Genes: G-12405

Genes: G-12413, G-12403, G-12411, G-12408, G-12410, G-12405, G-12409